One subsystem of AGORA2 Aerococcus viridans ATCC 11563, a genome-scale metabolic model of Aerococcus viridans ATCC 11563, version 2.01: 23 reactions and 16 genes.

- 2 ATP + L-glutamine + H2O + Bicarbonate -> 2 ADP + Carbamoyl phosphate + L-glutamate + 2 H+ + phosphate in the cytosol. Carbamoyl-Phosphate Synthase (Glutamine-Hydrolysing) (EC 6.3.5.5), encoded by 655812.3.1236_4.peg or 655812.3.1237_1.peg or 655812.3.149_1.peg.
- L-aspartate + Carbamoyl phosphate -> N-Carbamoyl-L-aspartate + H+ + phosphate in the cytosol. aspartate carbamoyltransferase (EC 2.1.3.2), encoded by 655812.3.1027_5.peg.
- (S)-dihydroorotate + H2O <-> N-Carbamoyl-L-aspartate + H+ in the cytosol. Dihydroorotase (EC 3.5.2.3), encoded by 655812.3.1026_6.peg.
- ATP + L-glutamine + H2O + UTP -> ADP + CTP + L-glutamate + 2 H+ + phosphate in the cytosol. CTP Synthase (Glutamine) (EC 6.3.4.2), encoded by 655812.3.725_19.peg.
- (S)-dihydroorotate + Fumarate -> Orotate + Succinate in the cytosol. Fumarate dependent DHORD (EC 1.3.98.1), encoded by 655812.3.1025_9.peg.
- Orotate + 5-Phospho-alpha-D-ribose 1-diphosphate -> Orotidine 5-phosphate + Diphosphate in the cytosol. Orotidine-5-phosphate pyrophosphate phosphoribosyltransferase (EC 2.4.2.10), encoded by 655812.3.723_13.peg.
- H+ + Orotidine 5-phosphate -> CO2 + UMP in the cytosol. Orotidine-5-Phosphate Decarboxylase (EC 4.1.1.23), encoded by 655812.3.724_14.peg.
- GTP + Thymidine -> dTMP + GDP + H+ in the cytosol. thymidine kinase GTPThymidine (EC 2.7.1.21), no gene assigned.
- ATP + Uridine -> ADP + H+ + UMP in the cytosol. Uridine Kinase (ATP:Uridine) (EC 2.7.1.213, 2.7.1.48), encoded by g.2789.peg.1037.
- Cytidine + dCTP -> CMP + dCDP + H+ in the cytosol. cytidine kinase (dCTP:Cytidine) (EC 2.7.1.48), encoded by g.2789.peg.1037.
- Cytidine + dUTP -> CMP + dUDP + H+ in the cytosol. cytidine kinase (dUTP:Cytidine) (EC 2.7.1.48), encoded by g.2789.peg.1037.
- Cytidine + dATP -> CMP + dADP + H+ in the cytosol. cytidine kinase (dATP:Cytidine) (EC 2.7.1.48), encoded by g.2789.peg.1037.
- Cytidine + dGTP -> CMP + dGDP + H+ in the cytosol. cytidine kinase (dGTP:Cytidine) (EC 2.7.1.48), encoded by g.2789.peg.1037.
- Cytidine + dTTP -> CMP + dTDP + H+ in the cytosol. cytidine kinase (dTTP:Cytidine) (EC 2.7.1.48), encoded by g.2789.peg.1037.
- GTP + Uridine -> GDP + H+ + UMP in the cytosol. uridine kinase (GTP:Uridine) (EC 2.7.1.48), encoded by g.2789.peg.1037.
- ITP(3-) + Uridine -> H+ + IDP(3-) + UMP in the cytosol. uridine kinase (ITP:Uridine) (EC 2.7.1.48), encoded by g.2789.peg.1037.
- Uridine + UTP -> H+ + UDP + UMP in the cytosol. uridine kinase (UTP:Uridine) (EC 2.7.1.48), encoded by g.2789.peg.1037.
- dCTP + Uridine -> dCDP + H+ + UMP in the cytosol. uridine kinase (dCTP:Uridine) (EC 2.7.1.48), encoded by g.2789.peg.1037.
- dUTP + Uridine -> dUDP + H+ + UMP in the cytosol. uridine kinase (dUTP:Uridine) (EC 2.7.1.48), encoded by g.2789.peg.1037.
- dATP + Uridine -> dADP + H+ + UMP in the cytosol. uridine kinase (dATP:Uridine) (EC 2.7.1.48), encoded by g.2789.peg.1037.
- dGTP + Uridine -> dGDP + H+ + UMP in the cytosol. uridine kinase (dGTP:Uridine) (EC 2.7.1.48), encoded by g.2789.peg.1037.
- dTTP + Uridine -> dTDP + H+ + UMP in the cytosol. uridine kinase (dTTP:Uridine) (EC 2.7.1.48), encoded by g.2789.peg.1037.
- alpha-D-Ribose 5-phosphate + uracil <-> H2O + Pseudouridine 5-phosphate in the cytosol. yUMP synthetase (EC 4.2.1.70), encoded by (g.2789.peg.413 and g.2789.peg.60) or (unknown gene and g.2789.peg.670 and unknown genes and g.2789.peg.977 and (g.2789.peg.1362 or g.2789.peg.784)).

Genes: 655812.3.1027_5.peg, 655812.3.1236_4.peg, 655812.3.1237_1.peg, 655812.3.149_1.peg, 655812.3.725_19.peg, 655812.3.1025_9.peg, 655812.3.1026_6.peg, 655812.3.724_14.peg, 655812.3.723_13.peg, g.2789.peg.1037, g.2789.peg.413, g.2789.peg.60, g.2789.peg.670, g.2789.peg.977, g.2789.peg.1362, g.2789.peg.784

Subsystem: Pyrimidine synthesis